Methane metabolism in Sulfuricurvum kujiense (strain ATCC BAA-921 / DSM 16994 / JCM 11577 / YK-1)
Subsystem of Path2Models BMID000000141761, a genome-scale metabolic model of Sulfuricurvum kujiense (strain ATCC BAA-921 / DSM 16994 / JCM 11577 / YK-1). It holds 21 reactions and 45 genes.
The model assigns no subsystems; reactions are grouped by the KEGG pathway of their KEGG reaction, so a group may be only a fragment of its pathway. Arrows are two-way because the pipeline did not curate directions.

- D-fructofuranose 1,6-bisphosphate(4-) <-> D-glyceraldehyde 3-phosphate + glycerone phosphate in the intracellular. D-fructose-1,6-bisphosphate D-glyceraldehyde-3-phosphate-lyase (glycerone-phosphate-forming) (EC 4.1.2.13), encoded by Sulku_0633 or MetaCyc_GHTQ_647_MONOMER.
- H(+) + D-fructofuranose 1,6-bisphosphate(4-) + ADP <-> ATP + beta-D-fructofuranose 6-phosphate(2-) in the intracellular. ATP:D-fructose-6-phosphate 1-phosphotransferase (EC 2.7.1.11), encoded by Sulku_1881 or Sulku_1411 or MetaCyc_GHTQ_1915_MONOMER.
- H2O + D-fructofuranose 1,6-bisphosphate(4-) <-> beta-D-fructofuranose 6-phosphate(2-) + phosphate in the intracellular. D-Fructose-1,6-bisphosphate 1-phosphohydrolase (EC 3.1.3.11), encoded by Sulku_1411 or Sulku_1881 or MetaCyc_GHTQ_1442_MONOMER.
- H2O + O-phospho-L-serine <-> L-serine + phosphate in the intracellular. O-phospho-L-serine phosphohydrolase (EC 3.1.3.2, 3.1.3.26, 3.1.3.3, 3.1.3.8), encoded by Sulku_1886 or MetaCyc_GHTQ_1920_MONOMER.
- (6R)-5,10-methylenetetrahydrofolate + H2O + glycine <-> L-serine + (6S)-5,6,7,8-tetrahydrofolate in the intracellular. 5,10-Methylenetetrahydrofolate:glycine hydroxymethyltransferase (EC 2.1.2.1), encoded by Sulku_1163 or Sulku_2669 or MetaCyc_GHTQ_1189_MONOMER or MetaCyc_GHTQ_2730_MONOMER.
- H2O + glycine + 5,10-methylenetetrahydromethanopterin(3-) <-> L-serine + 5,6,7,8-tetrahydromethanopterin(3-) in the intracellular. 5,10-methylenetetrahydromethanopterin:glycine hydroxymethyltransferase (EC 2.1.2.-, 2.1.2.1), encoded by Sulku_1163 or Sulku_2669.
- L-serine + glyoxylate <-> glycine + 3-hydroxypyruvate in the intracellular. L-Serine:glyoxylate aminotransferase (EC 2.6.1.45), encoded by Sulku_1163 or Sulku_2669.
- CoA + acetyl phosphate(2-) <-> acetyl-CoA(4-) + phosphate in the intracellular. acetyl-CoA:phosphate acetyltransferase (EC 2.3.1.8), encoded by Sulku_1277 or MetaCyc_GHTQ_1307_MONOMER.
- H(+) + CO(2) + reduced ferredoxin + acetyl-CoA(4-) <-> CoA + oxidized ferredoxin + pyruvate in the intracellular. pyruvate:ferredoxin 2-oxidoreductase (CoA-acetylating) (EC 1.2.7.-, 1.2.7.1), encoded by Sulku_2329 or Sulku_2330 or Sulku_2331 or Sulku_2332 or Sulku_1860 or MetaCyc_GHTQ_1894_MONOMER or MetaCyc_GHTQ_2382_MONOMER or MetaCyc_GHTQ_2383_MONOMER.
- H2O + pyruvate + ATP <-> 2 H(+) + AMP + phosphoenolpyruvate + phosphate in the intracellular. ATP:pyruvate,water phosphotransferase (EC 2.7.9.2), encoded by Sulku_1042 or Sulku_0619 or Sulku_1273 or MetaCyc_GHTQ_1068_MONOMER.
- H2O + phosphoenolpyruvate <-> 2-phospho-D-glycerate in the intracellular. 2-phospho-D-glycerate hydro-lyase (phosphoenolpyruvate-forming) (EC 4.2.1.11), encoded by Sulku_0046 or MetaCyc_GHTQ_46_MONOMER.
- 3-phospho-D-glycerate <-> 2-phospho-D-glycerate in the intracellular. 2-Phospho-D-glycerate 2,3-phosphomutase (EC 5.4.2.1, 5.4.2.4), encoded by Sulku_0020 or Sulku_0362 or MetaCyc_GHTQ_20_MONOMER or MetaCyc_GHTQ_374_MONOMER.
- H(+) + oxaloacetate + phosphate <-> CO(2) + H2O + phosphoenolpyruvate in the intracellular. phosphate:oxaloacetate carboxy-lyase (adding phosphate;phosphoenolpyruvate-forming) (EC 4.1.1.31), encoded by Sulku_2190.
- formate + NAD(+) <-> NADH(2-) + CO(2) in the intracellular. Formate:NAD+ oxidoreductase (EC 1.2.1.2), encoded by Sulku_0217 or Sulku_0269.
- formate + NADP(+) <-> CO(2) + NADPH in the intracellular. formate:NADP+ oxidoreductase (EC 1.2.1.2, 1.2.1.43), encoded by Sulku_0269 or Sulku_0217.
- H(+) + NADH(2-) + oxaloacetate <-> NAD(+) + (S)-malate in the intracellular. (S)-malate:NAD+ oxidoreductase (EC 1.1.1.299, 1.1.1.37, 1.1.1.38), encoded by Sulku_1463 or MetaCyc_GHTQ_1495_MONOMER.
- H(+) + NADH(2-) + 3-phospho-hydroxypyruvate <-> 3-phospho-D-glycerate + NAD(+) in the intracellular. 3-Phospho-D-glycerate:NAD+ 2-oxidoreductase (EC 1.1.1.95), encoded by Sulku_0886 or Sulku_2398 or MetaCyc_GHTQ_912_MONOMER.
- diphosphate(3-) + AMP + acetyl-CoA(4-) <-> CoA + acetate + ATP in the intracellular. Acetate:CoA ligase (AMP-forming) (EC 6.2.1.1), encoded by Sulku_1828 or MetaCyc_GHTQ_1862_MONOMER.
- acetyl phosphate(2-) + ADP <-> acetate + ATP in the intracellular. ATP:acetate phosphotransferase (EC 2.7.2.1, 2.7.2.15), encoded by Sulku_1276 or MetaCyc_GHTQ_1306_MONOMER.
- methanophenazine + coenzyme M + Coenzyme B <-> CoM-S-S-CoB(4-) + dihydromethanophenazine in the intracellular. Coenzyme B:coenzyme M:methanophenazine oxidoreductase (EC 1.8.98.1), encoded by Sulku_1576.
- 2-oxoglutarate + O-phospho-L-serine <-> 3-phospho-hydroxypyruvate + L-glutamate in the intracellular. 3-Phosphoserine:2-oxoglutarate aminotransferase (EC 2.6.1.52), no gene assigned.